P3_H7 (Mvgnu/glyclact): genome-scale metabolic model of an organism or community that the file does not name
File P3_H7.xml in the GitHub repository Mvgnu/glyclact.

The model has 2485 reactions, 1678 metabolites and 873 genes. Metabolites by compartment: cytosol 1053, extracellular space 319, periplasm 306.
The model file names no subsystems; reactions are grouped by the subsystem or pathway that their identifiers have in BiGG, VMH, KEGG or MetaCyc, so a group may be only a fragment of its pathway.

Subsystems (reactions, genes):
- Reactions with no subsystem: 338, 30
- Transport, Inner Membrane: 233, 99
- Transport: 144, 72
- Transport, Outer Membrane Porin: 134, 6
- Cofactor and Prosthetic Group Biosynthesis: 116, 91
- Alternate Carbon Metabolism: 109, 72
- Glycerophospholipid metabolism: 97, 13
- Nucleotide Salvage Pathway: 86, 75
- Transport, Outer Membrane: 73, 22
- Inorganic Ion Transport and Metabolism: 59, 43
- Transport, extracellular: 44, 22
- Arginine and proline metabolism: 44, 34
- Fatty Acid Metabolism: 34, 2
- Cell Envelope Biosynthesis: 34, 27
- Membrane Lipid Metabolism: 30, 10
- Amino Acid Metabolism: 30, 3
- Cholesterol degradation: 29, 3
- Oxidative Phosphorylation: 29, 39
- Transport, ABC system: 26, 18
- Purine and Pyrimidine Biosynthesis: 26, 25
- Valine, leucine, and isoleucine metabolism: 24, 17
- Nucleotide Metabolism: 21, 7
- Tyrosine, Tryptophan, and Phenylalanine Metabolism: 21, 28
- Alternate Carbon and Nitrogen source, Amines and Polyamines Metabolism: 21, 9
- Murein Recycling: 20, 20
- PHAs Metabolism: 18, 0
- Pyruvate metabolism: 17, 13
- Methionine Metabolism: 17, 15
- Transport, solvent extrusion: 17, 12
- Threonine and Lysine Metabolism: 17, 20
- Cysteine Metabolism: 16, 26
- Folate Metabolism: 16, 18
- Glycolysis / Gluconeogenesis: 16, 23
- Exchange and demand reactions: 15, 0
- Alternate Carbon and Nitrogen source, Dipeptide Metabolism: 14, 1
- Citric Acid Cycle: 14, 8
- Lysine metabolism: 13, 5
- Glycine and Serine Metabolism: 13, 13
- Pentose phosphate pathway: 13, 13
- Butanoate metabolism: 12, 12
- Histidine metabolism: 12, 14
- Nitrogen metabolism: 11, 9
- ATP-driven transport: 11, 5
- Xenobiotic tolerance: 11, 6
- Murein Biosynthesis: 11, 9
- Alternate Carbon and Nitrogen source, D Amino acids Metabolism: 10, 1
- Aromatic Compound degradation: 10, 0
- Starch and sucrose metabolism: 10, 5
- Iron uptake and metabolism: 10, 12
- Aromatic Compounds Degradation, B Ketoadipate pathway: 8, 4
- Amino acids and related molecules: 8, 6
- 4 hydroxyphenylacetate catabolism: 7, 1
- Alternate Carbon, Levulinate Metabolism: 7, 1
- Alanine and Aspartate Metabolism: 7, 11
- Phenylalanine, tyrosine and tryptophan biosynthesis: 7, 3
- Valine, leucine and isoleucine degradation: 7, 1
- Aromatic Compounds Degradation, Nicotinic acid pathway: 6, 6
- Pentose and glucuronate interconversions: 6, 4
- Selenoamino acid metabolism: 6, 4
- Cofactor and Prosthetic Group Metabolism: 6, 9
- Carbohydrates and related molecules: 6, 5
- Pyrimidine catabolism: 6, 5
- Lipid Metabolism: 6, 2
- Metabolite Repair: 6, 1
- Lysine degradation: 5, 1
- Lipids: 5, 5
- Nucleotides: 5, 4
- Purine metabolism: 5, 4
- Heavy Metal Tolerance: 5, 3
- Glutamate metabolism: 5, 9
- Glyoxylate Metabolism: 4, 5
- Alternate Carbon and Nitrogen source, Nucleotide Metabolism: 4, 3
- Fructose and mannose metabolism: 4, 3
- Lysine biosynthesis: 4, 1
- Carbohydrate Metabolism: 4, 3
- Fatty Acid Degradation: 4, 2
- Vitamins and Cofactor Biosynthesis: 4, 3
- Methylglyoxal Metabolism: 4, 11
- Secondary transporters: 4, 2
- Glyoxylate and dicarboxylate metabolism: 4, 4
- Fatty acid synthesis: 4, 5
- Xylan Metabolism: 4, 1
- Phosphonate and phosphate metabolism: 4, 1
- Glycolysis: 3, 4
- Other Amino Acid Metabolism: 3, 3
- Amino acid metabolism: Valine, Leucine and Isoleucine biosynthesis: 3, 2
- Phosphonate and phosphinate metabolism: 3, 1
- Purine metabolism (De novo): 3, 3
- TCA cycle: 3, 2
- Glycine, serine and threonine metabolism: 3, 2
- Glycerolipid metabolism: 3, 5
- Redox Metabolism: 3, 3
- Tryptophan metabolism: 3, 4
- Propanoate metabolism: 3, 1
- Sulfur metabolism: 3, 5
- Cell Envelope Biosynthesis, Cellulose Metabolism: 3, 2
- Transport of unknown mechanism: 3, 1
- Pyrimidine metabolism: 3, 3
- Folate biosynthesis: 3, 2
- Tyrosine metabolism: 3, 2
- Central Metabolism: 3, 2
- Aromatic Compounds Degradation, Phenylacetyl CoA Catabolom: 3, 2
- Polyprenyl Metabolism: 3, 1
- Inorganic polyphosphates metabolism: 3, 2
- Vitamin B6 metabolism: 3, 1
- Phenylalanine metabolism: 3, 2
- Anaplerotic Reactions: 3, 3
- Alternate Carbon and Nitrogen source, Hydroxy proline metabolism: 2, 1
- Benzoate degradation: 2, 0
- Riboflavin metabolism: 2, 2
- beta-Alanine metabolism: 2, 2
- Nicotinate and nicotinamide metabolism: 2, 1
- ROS Detoxification: 2, 4
- Glycerolipid Synthesis: 2, 1
- Oxidoreduction of electron transfer metabolites: 2, 1
- Energy Metabolism: 2, 1
- One carbon pool by folate: 2, 0
- NAD Metabolism: 2, 2
- Alternate Carbon, Ascorbate and Aldarate Metabolism: 2, 1
- Glucan Metabolism: 2, 1
- Glutathione metabolism: 2, 4
- Energy Production and Conversion: 2, 1
- Biomass and maintenance functions: 2, 1
- Nucleotides and nucleic acids: 2, 5
- Complex Alcohol Metabolism: 1, 1
- Urea cycle and metabolism of amino groups: 1, 1
- Aromatic Acid Breakdown: 1, 1
- PHB byosynthesis: 1, 0
- Alternate Carbon, Butanediol Metabolism: 1, 1
- Vitamins & Cofactor Biosynthesis: 1, 0
- Coenzymes and prosthetic groups: 1, 1
- Ubiquinone Biosynthesis: 1, 1
- Cofactor and Prosthetic Group Biosynthesis, Pantothenate and CoA Biosynthesis: 1, 1
- Urea cycle/amino group metabolism: 1, 1
- Cellulose Metabolism: 1, 1
- Sulfite metabolism: 1, 2
- Membrane bioenergetics: 1, 0
- Inositol Metabolism: 1, 2
- Methionine Salvage: 1, 1
- Fatty acid activation: 1, 0
- Formaldehyde Metabolism: 1, 1
- Methane metabolism: 1, 2
- Cholesterol metabolism: 1, 1
- Galactose metabolism: 1, 2
- Vitamin B12 and protoheme metabolism: 1, 1
- Membrane Metabolism: 1, 0
- Calvin cycle/Pentose phosphate pathway: 1, 1
- Aromatic Compounds Degradation, Toluene Pathway: 1, 0
- Heme Degradation: 1, 1
- Citrate cycle (TCA cycle): 1, 1
- Fatty acid elongation: 1, 3
- Respiratory chain: 1, 1
- Laminarine Metabolism: 1, 1
- Alternate Carbon: 1, 1
- Cofactor and Prosthetic Group Biosynthesis, Terpenoid backbone biosynthesis: 1, 0
- Cysteine and methionine metabolism: 1, 0
- Inositol phosphate metabolism: 1, 0
- Cofactor biosynthesis: Folate biosynthesis: 1, 1
- Other: 1, 0
- Nitrite metabolism: 1, 1
- Stickland Reaction: 1, 0
- Photorespiration/Glyoxylate Degredation: 1, 1
- Pantothenate and CoA biosynthesis: 1, 0
- Porphyrin and chlorophyll metabolism: 1, 1
- Glyoxylate Biosynthesis: 1, 0
- Translation: 1, 1
- Pyridoxine Metabolism: 1, 1
- Raffinose Metabolism: 1, 1
- Alternate Carbon source: 1, 1
- PEP-dependent transporter: 1, 2
- Glycogen and sucrose metabolism: 1, 0
- Thiamine metabolism: 1, 1
- Cell Wall/Membrane/Envelope Metabolism: 1, 1
- Amino sugar and nucleotide sugar metabolism: 1, 1
- UREA CYCLE: 1, 7
- Channel-type facilitator: 1, 1

Biomass reaction Biomass reaction: 0.000223 10-Formyltetrahydrofolate + 0.513689 L-Alanine + 0.000223 S-Adenosyl-L-methionine + 0.295792 L-Arginine + 0.241055 L-Asparagine + 0.241055 L-Aspartate + 54.1248 ATP + 0.005205 Calcium + 0.005205 Chloride + 0.000576 Coenzyme A + 0.0001 Co2+ + 0.133508 CTP + 0.000709 Copper + 0.09158 L-Cysteine + 0.026166 DATP + 0.027017 DCTP + 0.027017 DGTP + 0.026166 DTTP + 0.000223 Flavin adenine dinucleotide oxidized + 0.006715 Fe2+ + 0.007808 Iron (Fe3+) + 0.26316 L-Glutamine + 0.26316 L-Glutamate + 0.612638 Glycine + 0.215096 GTP + 48.6015 H2O + 0.094738 L-Histidine + 0.290529 L-Isoleucine + 0.195193 Potassium + 0.450531 L-Leucine + 0.343161 L-Lysine + 0.153686 L-Methionine + 0.008675 Magnesium + 0.000223 5,10-Methylenetetrahydrofolate + 0.000691 Manganese + 0.0001 Menaquinol 8 + 0.001831 Nicotinamide adenine dinucleotide + 0.000447 Nicotinamide adenine dinucleotide phosphate + 0.185265 L-Phenylalanine + 0.221055 L-Proline + 0.000223 Pyridoxal 5'-phosphate + 0.000223 Riboflavin C17H20N4O6 + 0.215792 L-Serine + 0.004338 Sulfate + 0.000223 5,6,7,8-Tetrahydrofolate + 0.000223 Thiamine diphosphate + 0.253687 L-Threonine + 0.056843 L-Tryptophan + 0.137896 L-Tyrosine + 0.1 Undecaprenyl-diphospho-N-acetylmuramoyl-(N-acetylglucosamine)-L-ala-D-glu-meso-2,6-diaminopimeloyl-D-ala-D-ala + 0.144104 UTP + 0.423162 L-Valine + 0.000341 Zinc => 53.95 ADP + 53.95 H+ + 53.9457 Phosphate + 0.773903 Diphosphate